Lipopolysaccharide biosynthesis - Pseudomonas sp. ML2-2023-6
KEGG pathway psmz00540
Organism: Pseudomonas sp. ML2-2023-6 (Prokaryotes > Bacteria > other Gammaproteobacteria > Pseudomonas)
Genes are placed on KEGG's reference pathway by orthology. The organism may not use every step.
Only part of this genome's gene assignments is listed here.
Class: Metabolism > Glycan biosynthesis and metabolism

[KDO2-lipid A biosynthesis, Raetz pathway, LpxL-LpxM type (module M00060, partly present)]
1. UDP-N-acetyl-alpha-D-glucosamine => UDP-3-O-(3-hydroxytetradecanoyl)-N-acetylglucosamine. (3R)-3-Hydroxytetradecanoyl-[acyl-carrier protein] + UDP-N-acetyl-alpha-D-glucosamine <=> Acyl-carrier protein + UDP-3-O-(3-hydroxytetradecanoyl)-N-acetylglucosamine (R04567, EC 2.3.1.129). Catalysed by UDP-N-acetylglucosamine acyltransferase: lpxA (V6L79_22350).
2. UDP-3-O-(3-hydroxytetradecanoyl)-N-acetylglucosamine => UDP-3-O-(3-hydroxytetradecanoyl)-D-glucosamine. UDP-3-O-(3-hydroxytetradecanoyl)-N-acetylglucosamine + H2O <=> UDP-3-O-(3-hydroxytetradecanoyl)-D-glucosamine + Acetate (R04587, EC 3.5.1.108). Catalysed by UDP-3-O-[3-hydroxymyristoyl] N-acetylglucosamine deacetylase: lpxC (V6L79_07375).
3. UDP-3-O-(3-hydroxytetradecanoyl)-D-glucosamine => UDP-2,3-bis(3-hydroxytetradecanoyl)glucosamine. Reaction R04550.
4. UDP-2,3-bis(3-hydroxytetradecanoyl)glucosamine => Lipid X. UDP-2,3-bis(3-hydroxytetradecanoyl)glucosamine + H2O <=> UMP + Lipid X (R04549, EC 3.6.1.54). Catalysed by UDP-2,3-diacylglucosamine hydrolase: lpxH (V6L79_20525).
5. UDP-2,3-bis(3-hydroxytetradecanoyl)glucosamine + Lipid X => Lipid A disaccharide. UDP-2,3-bis(3-hydroxytetradecanoyl)glucosamine + Lipid X <=> UDP + Lipid A disaccharide (R04606, EC 2.4.1.182). Catalysed by lipid-A-disaccharide synthase: lpxB (V6L79_22345).
6. Lipid A disaccharide => 2,3,2'3'-Tetrakis(3-hydroxytetradecanoyl)-D-glucosaminyl-1,6-beta-D-glucosamine 1,4'-bisphosphate. ATP + Lipid A disaccharide <=> ADP + 2,3,2'3'-Tetrakis(3-hydroxytetradecanoyl)-D-glucosaminyl-1,6-beta-D-glucosamine 1,4'-bisphosphate (R04657, EC 2.7.1.130). Catalysed by tetraacyldisaccharide 4'-kinase: lpxK (V6L79_09540).
7. 2,3,2'3'-Tetrakis(3-hydroxytetradecanoyl)-D-glucosaminyl-1,6-beta-D-glucosamine 1,4'-bisphosphate => 3-Deoxy-D-manno-octulosonyl-lipid IV(A). 2,3,2'3'-Tetrakis(3-hydroxytetradecanoyl)-D-glucosaminyl-1,6-beta-D-glucosamine 1,4'-bisphosphate + CMP-3-deoxy-D-manno-octulosonate <=> 3-Deoxy-D-manno-octulosonyl-lipid IV(A) + CMP (R04658, EC 2.4.99.12). Catalysed by 3-deoxy-D-manno-octulosonic-acid transferase: waaA (V6L79_00950).
8. 3-Deoxy-D-manno-octulosonyl-lipid IV(A) => KDO2-lipid IVA. 3-Deoxy-D-manno-octulosonyl-lipid IV(A) + CMP-3-deoxy-D-manno-octulosonate <=> KDO2-lipid IVA + CMP (R05074, EC 2.4.99.13). Catalysed by 3-deoxy-D-manno-octulosonic-acid transferase: waaA.
9. KDO2-lipid IVA => Lauroyl-KDO2-lipid IV(A). Reaction R05146.
10. Lauroyl-KDO2-lipid IV(A) => KDO2-lipid A. Reaction R05075.

[Further reactions]
- Undecaprenyl phosphate alpha-L-Ara4N + 2,3,2'3'-Tetrakis(3-hydroxytetradecanoyl)-D-glucosaminyl-1,6-beta-D-glucosamine 1,4'-bisphosphate => Lipid IIA. Undecaprenyl phosphate alpha-L-Ara4N + 2,3,2'3'-Tetrakis(3-hydroxytetradecanoyl)-D-glucosaminyl-1,6-beta-D-glucosamine 1,4'-bisphosphate <=> Lipid IIA + di-trans,poly-cis-Undecaprenyl phosphate (R09773, EC 2.4.2.43). Catalysed by 4-amino-4-deoxy-L-arabinose transferase: arnT (V6L79_14975), arnT (V6L79_15115).
- Undecaprenyl phosphate alpha-L-Ara4N + Lipid IVB => Lipid IIB. Undecaprenyl phosphate alpha-L-Ara4N + Lipid IVB <=> Lipid IIB + di-trans,poly-cis-Undecaprenyl phosphate (R12207, EC 2.4.2.43). Catalysed by 4-amino-4-deoxy-L-arabinose transferase: arnT.
- Undecaprenyl phosphate alpha-L-Ara4N + KDO2-lipid A => alpha-Kdo-(2->4)-alpha-Kdo-(2->6)-[4-P-L-Ara4N]-lipid A. KDO2-lipid A + Undecaprenyl phosphate alpha-L-Ara4N <=> alpha-Kdo-(2->4)-alpha-Kdo-(2->6)-[4-P-L-Ara4N]-lipid A + di-trans,poly-cis-Undecaprenyl phosphate (R09781, EC 2.4.2.43). Catalysed by 4-amino-4-deoxy-L-arabinose transferase: arnT.
- KDO2-lipid A => (S)-2-Hydroxymyristate-modified lipid A. KDO2-lipid A + 2-Oxoglutarate + Oxygen <=> (S)-2-Hydroxymyristate-modified lipid A + Succinate + CO2 (R12210, EC 1.14.11.-). Catalysed by beta-hydroxylase: lpxO (V6L79_18585).
- 3-Deoxy-D-manno-octulosonyl-lipid IV(A) + CMP-3-deoxy-D-manno-octulosonate <=> Di[3-deoxy-D-manno-octulosonyl]-lipid IV(A) + CMP (R06285, EC 2.4.99.13). Catalysed by 3-deoxy-D-manno-octulosonic-acid transferase: waaA.

[Other genes on the map]
- waaF (V6L79_01080): lipopolysaccharide heptosyltransferase II [K02843; EC 2.4.99.24]
- rfaP (V6L79_01065): lipopolysaccharide core heptose(I) kinase [K02848; EC 2.7.1.235]
